Cholesterol biosynthesis 2 in Homo sapiens
Subsystem of blankName (QuantitativeBiology/ai-hackathon-humangem), a genome-scale metabolic model of Homo sapiens. It holds 4 reactions and 3 genes.

1. lanosterol D24-reductase (MAR01533), EC 1.3.1.72
   5alpha-cholesta-7,24-dien-3beta-ol + H+ + NADPH -> lathosterol + NADP+  (cytosol)
   Genes: DHCR24
   Evidence: PMID 7946524
   Rhea 13685; KEGG R05703; MetaNetX MNXR109773, MNXR96690

2. lathosterol,ferrocytochrome b5:oxygen oxidoreductase 5,6-dehydrogenating (MAR01557), EC 1.14.21.6
   H+ + lathosterol + NADH + O2 -> 2 H2O + NAD+ + provitamin D3  (cytosol)
   Genes: SC5D
   Evidence: PMID 11731337, 7946524
   Rhea 46556; KEGG R07215; MetaNetX MNXR101245, MNXR110903

3. cholesterol:NADP+ delta7-oxidoreductase (MAR01565), EC 1.3.1.21
   H+ + NADPH + provitamin D3 -> cholesterol + NADP+  (cytosol)
   Genes: DHCR7
   Evidence: PMID 15670717, 7946524, 9465114
   Rhea 23984; KEGG R01456; MetaNetX MNXR107004, MNXR97384

4. lathosterol,ferrocytochrome b5:oxygen oxidoreductase 5,6-dehydrogenating (MAR01558), EC 1.14.21.6
   H+ + lathosterol + NADPH + O2 -> 2 H2O + NADP+ + provitamin D3  (cytosol)
   Genes: SC5D
   Evidence: PMID 11731337, 7946524
   Rhea 46556; KEGG R07215; MetaNetX MNXR101245, MNXR110903